# De Novo Triacylglycerol Biosynthesis TG(16:0/20:1(11Z)/18:4(6Z,9Z,12Z,15Z)) (SMP0151935, PW153604)

Organism: Bos taurus
Category: Metabolite Pathway / Metabolic
Propagated by homology from SMP0017870

## Reactions among these elements
1. Dihydroxyacetone phosphate + NADH => Glycerol 3-phosphate + NAD; catalysed by Glycerol-3-phosphate dehydrogenase [NAD(+)], cytoplasmic (GPD1)
2. LysoPA(16:0/0:0) + Gondoyl-CoA => Coenzyme A + PA(16:0/20:1(11Z)); catalysed by 1-Acyl-sn-glycerol-3-phosphate acyltransferase (AGPAT1)
3. PA(16:0/20:1(11Z)) + Water => DG(16:0/20:1(11Z)/0:0) + Phosphate; catalysed by Phosphatidate phosphatase
4. DG(16:0/20:1(11Z)/0:0) + Stearidonoyl-CoA => TG(16:0/20:1(11Z)/18:4(6Z,9Z,12Z,15Z)) + Coenzyme A; catalysed by Diacylglycerol O-acyltransferase

## Proteins
Glycerol-3-phosphate dehydrogenase [NAD(+)], cytoplasmic (GPD1, Q5EA88)

## Metabolites
Coenzyme A; DG(16:0/20:1(11Z)/0:0); Dihydroxyacetone phosphate; Glycerol 3-phosphate; Gondoyl-CoA; Hydrogen Ion; LysoPA(16:0/0:0); NAD; NADH; PA(16:0/20:1(11Z)); Phosphate; Stearidonoyl-CoA; TG(16:0/20:1(11Z)/18:4(6Z,9Z,12Z,15Z)); Water

## Description
A triglyceride (TG, triacylglycerol, TAG, or triacylglyceride) is an ester derived from glycerol and three fatty acids. Triglycerides are the main constituents of body fat in humans and other animals, as well as vegetable fat. They are also present in the blood to enable the bidirectional transference of adipose fat and blood glucose from the liver, and are a major component of human skin oils. (Wikipedia) De novo biosynthesis of triglycerides is also known as the phosphatidic acid pathway, and it is mainly associated with the liver and adipose tissue. All membrane-localized enzymes are coloured dark green in the image. First, dihydroxyacetone phosphate (or glycerone phosphate) from glycolysis is used by the cytosolic enzyme glycerol-3-phosphate dehydrogenase [NAD(+)] to synthesize sn-glycerol 3-phosphate. Second, the mitochondrial outer membrane enzyme glycerol-3-phosphate acyltransferase esterifies an acyl-group to the sn-1 position of sn-glycerol 3-phosphate to form 1-acyl-sn-glycerol 3-phosphate (lysophosphatidic acid or LPA). The next three steps are localized to the endoplasmic reticulum membrane. The enzyme 1-acyl-sn-glycerol-3-phosphate acyltransferase converts LPA into phosphatidic acid (1,2-diacyl-sn-glycerol 3-phosphate) by esterifying an acyl-group to the sn-2 position of the glycerol backbone. Next, magnesium-dependent phosphatidate phosphatase catalyzes the conversion of phosphatidic acid into diacylglycerol. Last, the enzyme diacylglycerol O-acyltransferase synthesizes triacylglycerol from diacylglycerol and a fatty acyl-CoA.

## References
PMID 16305752, PMID 16276094, PMID 11860120, PMID 19393038, PMID 11827942, PMID 12077321